AalgeraePRA109 (maureencarey/paradigm): Methylglyoxal Metabolism
Organism: an organism or community that the file does not name
4 reactions and 3 genes.
The model file names no subsystems; reactions are grouped by the subsystem or pathway that their identifiers have in BiGG, VMH, KEGG or MetaCyc, so a group may be only a fragment of its pathway.

reaction | equation | compartment | EC | gene rule | PMID
L-Lactaldehyde:NADP+ 1-oxidoreductase | H+ + Methylglyoxal + NADPH → L-Lactaldehyde + NADP+ | cytosol | 1.2.1.49, 1.1.1.283 | H311_01597-t26_1-p1 | -
Aldose reductase (methylglyoxal) | H+ + Methylglyoxal + NADPH → Acetol cytosol + NADP+ | cytosol | 1.1.1.- | H311_01597-t26_1-p1 or H311_03830-t26_1-p1 | -
Hydroxyacylglutathione hydrolase | H2O + (R)-S-Lactoylglutathione → Reduced glutathione + H+ + D-Lactate | cytosol | 3.1.2.6 | H311_00252-t26_1-p1 | -
Lactoylglutathione lyase | Reduced glutathione + Methylglyoxal → (R)-S-Lactoylglutathione | cytosol | 4.4.1.5 | - | -

Genes: H311_01597-t26_1-p1, H311_00252-t26_1-p1, H311_03830-t26_1-p1